Glycine, serine and threonine metabolism in an organism or community that the file does not name
Subsystem of FNED7-bin-2_model_KBase_model (celawson87/reverseEcology), a genome-scale metabolic model of an organism or community that the file does not name. It holds 18 reactions and 23 genes.
The model file names no subsystems; reactions are grouped by the subsystem or pathway that their identifiers have in BiGG, VMH, KEGG or MetaCyc, so a group may be only a fragment of its pathway.

- ATP + L-Aspartate <-> ADP + 4-Phospho-L-aspartate in the cytosol_0. ATP:L-aspartate 4-phosphotransferase (EC 2.7.2.4), encoded by ((FNED7-bin-2.genome.CDS.2219)) or ((FNED7-bin-2.genome.CDS.2935)).
- NADPH + H+ + 4-Phospho-L-aspartate -> NADP + Phosphate + L-Aspartate4-semialdehyde in the cytosol_0. L-Aspartate-4-semialdehyde:NADP+ oxidoreductase (phosphorylating) (EC 1.2.1.11), encoded by ((FNED7-bin-2.genome.CDS.2220)) or ((FNED7-bin-2.genome.CDS.2220)).
- NAD + L-Homoserine <-> NADH + H+ + L-Aspartate4-semialdehyde in the cytosol_0. L-Homoserine:NAD+ oxidoreductase (EC 1.1.1.3), encoded by ((FNED7-bin-2.genome.CDS.2033)) or ((FNED7-bin-2.genome.CDS.2033)).
- NADP + L-Homoserine <-> NADPH + H+ + L-Aspartate4-semialdehyde in the cytosol_0. L-Homoserine:NADP+ oxidoreductase (EC 1.1.1.3), encoded by ((FNED7-bin-2.genome.CDS.2033)) or ((FNED7-bin-2.genome.CDS.2033)).
- H2O + O2 + Sarcosine -> H2O2 + Glycine + Formaldehyde in the cytosol_0. Sarcosine:oxygen oxidoreductase (demethylating) (EC 1.5.3.1), encoded by FNED7-bin-2.genome.CDS.2295.
- H2O + Glycine + 5-10-Methylenetetrahydrofolate <-> L-Serine + Tetrahydrofolate in the cytosol_0. 5,10-Methylenetetrahydrofolate:glycine hydroxymethyltransferase (EC 2.1.2.1), encoded by FNED7-bin-2.genome.CDS.2529.
- Tetrahydrofolate + S-Aminomethyldihydrolipoylprotein -> NH3 + 5-10-Methylenetetrahydrofolate + Dihydrolipolprotein in the cytosol_0. S aminomethyldihydrolipoylprotein 6S tetrahydrofolate aminomethyltransferase ammonia forming (EC 2.1.2.10), encoded by ((FNED7-bin-2.genome.CDS.2687) and (FNED7-bin-2.genome.CDS.2580)) or ((FNED7-bin-2.genome.CDS.2142)).
- NAD + Dihydrolipolprotein <-> NADH + H+ + Lipoylprotein in the cytosol_0. dihydrolipoylprotein:NAD+ oxidoreductase (EC 1.8.1.4), encoded by ((FNED7-bin-2.genome.CDS.2585) and (FNED7-bin-2.genome.CDS.2580)) or ((FNED7-bin-2.genome.CDS.2580)).
- Glycine + H+ + Lipoylprotein -> CO2 + S-Aminomethyldihydrolipoylprotein in the cytosol_0. glycine lipoylprotein oxidoreductase decarboxylating and acceptor aminomethylating (EC 1.4.4.2), encoded by FNED7-bin-2.genome.CDS.2585.
- Glycine + L-Arginine <-> Ornithine + Glycocyamine in the cytosol_0. L-Arginine:glycine amidinotransferase (EC 2.1.4.1), encoded by FNED7-bin-2.genome.CDS.2911.
- L-Threonine <-> Glycine + Acetaldehyde in the cytosol_0. L threonine acetaldehyde lyase glycine forming (EC 4.1.2.5), encoded by FNED7-bin-2.genome.CDS.2826.
- ATP + L-Homoserine <-> ADP + H+ + O-Phospho-L-homoserine in the cytosol_0. ATP:L-homoserine O-phosphotransferase (EC 2.7.1.39), encoded by FNED7-bin-2.genome.CDS.2031.
- H2O + O-Phospho-L-homoserine -> Phosphate + L-Threonine in the cytosol_0. O phospho L homoserine phosphate lyase adding waterL threonine forming (EC 4.2.3.1, 4.2.99.2), encoded by FNED7-bin-2.genome.CDS.2032.
- H2O + phosphoserine -> Phosphate + L-Serine in the cytosol_0. O phospho L serine phosphohydrolase (EC 3.1.3.3), encoded by FNED7-bin-2.genome.CDS.2607 or FNED7-bin-2.genome.CDS.2336.
- NADP + Choline <-> NADPH + H+ + Betaine aldehyde in the cytosol_0. rxn12191 (EC 1.1.1.-, 1.1.1.1), encoded by FNED7-bin-2.genome.CDS.2397 or FNED7-bin-2.genome.CDS.2664 or FNED7-bin-2.genome.CDS.2955.
- NAD + Choline <-> NADH + H+ + Betaine aldehyde in the cytosol_0. choline dehydrogenase (EC 1.1.1.1), encoded by FNED7-bin-2.genome.CDS.2397 or FNED7-bin-2.genome.CDS.2955 or FNED7-bin-2.genome.CDS.2664.
- NAD + 3-Phosphoglycerate <-> NADH + H+ + 3-Phosphonooxypyruvate in the cytosol_0. 3-Phospho-D-glycerate:NAD+ 2-oxidoreductase (EC 1.1.1.95), encoded by FNED7-bin-2.genome.CDS.2473 or FNED7-bin-2.genome.CDS.2406 or FNED7-bin-2.genome.CDS.2404.
- 2-Oxoglutarate + phosphoserine <-> L-Glutamate + 3-Phosphonooxypyruvate in the cytosol_0. 3-Phosphoserine:2-oxoglutarate aminotransferase (EC 2.6.1.52), encoded by FNED7-bin-2.genome.CDS.1841.